Lactobacillus rhamnosus strain Lrh38 (Tjmoutinho/Lactobacillus): Exchange and demand reactions
Organism: Lacticaseibacillus rhamnosus
104 reactions.

Boundary reactions, extracellular, both ways: H+; L-methionine R-oxide; Pb; Glycine; L-alanylglycine; ala-L-Thr-L; ala-L-glu-L; Salicin; Cd2+; GLUM; D-Fructose; Glycerol-3-phosphate; H2O; Cu2+; D-Mannitol; Cys-Gly; GLCN; NH3; hexanesulfonate; Fe2+; Maltose; Glycerol; Gly-Met; Phosphate; L-Methionine; Choline sulfate; Zn2+; Choline; ala-L-asp-L; Sucrose; Melibiose; ethanesulfonate; Dulcose; Taurine; Gly-Phe; D-Serine; L-Serine; Xylose; D-Methionine; N-Acetyl-D-glucosamine; Butyro-betaine; Gly-Cys; Ursin; LACT; XAN; Gly-Gln; Riboflavin; Amylotriose; Sorbitol; D-Alanine; Mg; D-Mannose; Isethionate; butanesulfonate; L-Lysine; BET; Gly-Tyr; fe3; Na+; Mn2+; Co2+; ARSENOBETAINE; L-Methionine S-oxide; Hg2+; Ala-Leu; L-Cysteate; gly-asp-L; D-Glucose; MOPS; TRHL; crotonobetaine; Sulfoacetate; gly-pro-L; Maltohexaose; Gly-Leu; O2; gly-glu-L; methanesulfonate; Ala-Gln; Uracil; L-Glutamine; met-L-ala-L; gly-asn-L; K+; Ala-His; Thiamin; CELB; L-Inositol; CO2; Folate; L-Valine; L-Tryptophan; PAN; Heme; Ca2+; ocdca; Nicotinamide ribonucleotide; Menaquinone 7; Spermidine; L-Arginine; Sulfate; L-Isoleucine; Cl-.
Boundary reactions, cytosol, both ways: Biomass.